AGORA2 Escherichia coli O26 H11 str CVM10021: Glutathione metabolism
Organism: Escherichia coli O26 H11 str CVM10021
8 reactions and 13 genes.

- L-3-Cyanoalanine + L-glutamate + H+ <-> gamma-Glutamyl-beta-cyanoalanine + H2O in the cytosol. (5-Glutamyl)-peptide:amino-acid 5-glutamyltransferase (EC 2.3.2.2), encoded by BC55_RS10760. MetaNetX MNXR74185.
- L-3-Cyanoalanine + L-glutamate + 2 H+ -> gamma-Glutamyl-3-aminopropiononitrile + CO2 + H2O in the cytosol. (5-Glutamyl)-peptide:amino-acid 5-glutamyltransferase (EC 2.3.2.2), encoded by BC55_RS10760. MetaNetX MNXR79647.
- L-cysteinylglycine + H2O -> L-cysteine + Glycine in the cytosol. Alanyl Aminopeptidase (Cys-Gly) (EC 3.4.11.1, 3.4.11.2, 3.4.11.23, 3.4.13.-, 3.4.13.18), encoded by BC55_RS23620 or BC55_RS03175 or BC55_RS12120 or BC55_RS12330 or BC55_RS10005 or BC55_RS03390 or BC55_RS21105 or (BC55_RS03390 or BC55_RS08865). Rhea 28786; KEGG R00899; MetaNetX MNXR95828.
- ATP + L-cysteine + L-glutamate -> ADP + gamma-L-Glutamyl-L-cysteine + H+ + phosphate in the cytosol. Gamma-Glutamylcysteine Synthetase (EC 6.3.2.2), encoded by BC55_RS14830. Rhea 13288; KEGG R00894; MetaNetX MNXR100074.
- ATP + gamma-L-Glutamyl-L-cysteine + Glycine -> ADP + Reduced glutathione + H+ + phosphate in the cytosol. Glutathione Synthetase (EC 6.3.2.3), encoded by BC55_RS07310. Rhea 13560; KEGG R00497; MetaNetX MNXR100450.
- 2 Reduced glutathione + Hydrogen peroxide -> Oxidized glutathione + 2 H2O in the cytosol. Glutathione Peroxidase (EC 1.11.1.9), encoded by BC55_RS16535. MetaNetX MNXR2828.
- 2 Reduced glutathione + NADP+ <-> Oxidized glutathione + H+ + NADPH in the cytosol. glutathione disulfide reductase (EC 1.8.1.7), encoded by BC55_RS09485. MetaNetX MNXR2826.
- L-cysteinylglycine + L-glutamate -> Reduced glutathione + H2O in the cytosol. Gamma-glutamyltransferase (EC 2.3.2.2), encoded by BC55_RS10760. MetaNetX MNXR31648.

Genes: BC55_RS10760, BC55_RS23620, BC55_RS03175, BC55_RS12120, BC55_RS12330, BC55_RS10005, BC55_RS03390, BC55_RS21105, BC55_RS08865, BC55_RS14830, BC55_RS16535, BC55_RS09485, BC55_RS07310